AGORA2 Escherichia coli P0305260 15: Transport, periplasmatic (part 6 of 6)
Organism: Escherichia coli P0305260 15
1143 reactions.

- SCH 488128 [extracellular space] <-> SCH 488128 [periplasm]. SCH 488128 diffusion extracellular to periplasm, no gene assigned.
- proton [periplasm] + SCH 488128 [periplasm] -> proton [cytosol] + SCH 488128 [cytosol]. Glucuronate transport in via proton symport SCH 488128, periplasmatic, no gene assigned.
- SCH 57871 Glucuronide [extracellular space] <-> SCH 57871 Glucuronide [periplasm]. SCH 57871 Glucuronide diffusion extracellular to periplasm, no gene assigned.
- proton [periplasm] + SCH 57871 Glucuronide [periplasm] -> proton [cytosol] + SCH 57871 Glucuronide [cytosol]. Glucuronate transport in via proton symport SCH 57871 Glucuronide, periplasmatic, no gene assigned.
- SCH 57871 [cytosol] -> SCH 57871 [periplasm]. beta-glucuronidase reaction product export SCH 57871, periplasmatic, no gene assigned.
- SCH 57871 [extracellular space] <-> SCH 57871 [periplasm]. SCH 57871 diffusion extracellular to periplasm, no gene assigned.
- selenite [extracellular space] <-> selenite [periplasm]. selenite diffusion extracellular to periplasm, no gene assigned.
- selenate [extracellular space] <-> selenate [periplasm]. selenate diffusion extracellular to periplasm, no gene assigned.
- D-serine [extracellular space] <-> D-serine [periplasm]. D-serine diffusion extracellular to periplasm, no gene assigned.
- proton [periplasm] + D-serine [periplasm] <-> proton [cytosol] + D-serine [cytosol]. d_Serine transport via proton symport, periplasmatic, no gene assigned.
- L-serine [extracellular space] <-> L-serine [periplasm]. L-serine diffusion extracellular to periplasm, no gene assigned.
- proton [periplasm] + L-serine [periplasm] -> proton [cytosol] + L-serine [cytosol]. Major Facilitator (Mfs) Tcdb:2.A.18.8.1, periplasmatic, no gene assigned.
- L-serine [periplasm] <-> L-serine [cytosol]. Major Facilitator (Mfs) Tcdb:2.A.1.44.1, periplasmatic, no gene assigned.
- Nw 1689 Acyl Glucuronide [extracellular space] <-> Nw 1689 Acyl Glucuronide [periplasm]. Nw 1689 Acyl Glucuronide diffusion extracellular to periplasm, no gene assigned.
- proton [periplasm] + Nw 1689 Acyl Glucuronide [periplasm] -> proton [cytosol] + Nw 1689 Acyl Glucuronide [cytosol]. Glucuronate transport in via proton symport Nw 1689 Acyl Glucuronide, periplasmatic, no gene assigned.
- Nw 1689 (N-Dealkylated Safinamide) [cytosol] -> Nw 1689 (N-Dealkylated Safinamide) [periplasm]. beta-glucuronidase reaction product export Nw 1689 (N-Dealkylated Safinamide), periplasmatic, no gene assigned.
- Nw 1689 (N-Dealkylated Safinamide) [extracellular space] <-> Nw 1689 (N-Dealkylated Safinamide) [periplasm]. Nw 1689 (N-Dealkylated Safinamide) diffusion extracellular to periplasm, no gene assigned.
- Sulfathiazole Glucuronide [extracellular space] <-> Sulfathiazole Glucuronide [periplasm]. Sulfathiazole Glucuronide diffusion extracellular to periplasm, no gene assigned.
- proton [periplasm] + Sulfathiazole Glucuronide [periplasm] -> proton [cytosol] + Sulfathiazole Glucuronide [cytosol]. Glucuronate transport in via proton symport Sulfathiazole Glucuronide, periplasmatic, no gene assigned.
- Sulfathiazole [cytosol] -> Sulfathiazole [periplasm]. beta-glucuronidase reaction product export Sulfathiazole, periplasmatic, no gene assigned.
- Sulfathiazole [extracellular space] <-> Sulfathiazole [periplasm]. Sulfathiazole diffusion extracellular to periplasm, no gene assigned.
- Siroheme [extracellular space] <-> Siroheme [periplasm]. Siroheme diffusion extracellular to periplasm, no gene assigned.
- ATP [cytosol] + Water [cytosol] + Siroheme [periplasm] -> ADP [cytosol] + proton [cytosol] + hydrogenphosphate [cytosol] + Siroheme [cytosol]. Siroheme transport via ABC system, periplasmatic, no gene assigned.
- simvastatin-acyl-glucuronide [extracellular space] <-> simvastatin-acyl-glucuronide [periplasm]. simvastatin-acyl-glucuronide diffusion extracellular to periplasm, no gene assigned.
- proton [periplasm] + simvastatin-acyl-glucuronide [periplasm] -> proton [cytosol] + simvastatin-acyl-glucuronide [cytosol]. Glucuronate transport in via proton symport simvastatin-acyl-glucuronide, periplasmatic, no gene assigned.
- 2-Sulfamoylacetylphenol Glucuronide [extracellular space] <-> 2-Sulfamoylacetylphenol Glucuronide [periplasm]. 2-Sulfamoylacetylphenol Glucuronide diffusion extracellular to periplasm, no gene assigned.
- proton [periplasm] + 2-Sulfamoylacetylphenol Glucuronide [periplasm] -> proton [cytosol] + 2-Sulfamoylacetylphenol Glucuronide [cytosol]. Glucuronate transport in via proton symport 2-Sulfamoylacetylphenol Glucuronide, periplasmatic, no gene assigned.
- 2-Sulfamoylacetylphenol [cytosol] -> 2-Sulfamoylacetylphenol [periplasm]. beta-glucuronidase reaction product export 2-Sulfamoylacetylphenol, periplasmatic, no gene assigned.
- 2-Sulfamoylacetylphenol [extracellular space] <-> 2-Sulfamoylacetylphenol [periplasm]. 2-Sulfamoylacetylphenol diffusion extracellular to periplasm, no gene assigned.
- simvastatin dihydroxy acid form [cytosol] -> simvastatin dihydroxy acid form [periplasm]. beta-glucuronidase reaction product export simvastatin dihydroxy acid form, periplasmatic, no gene assigned.
- simvastatin dihydroxy acid form [extracellular space] <-> simvastatin dihydroxy acid form [periplasm]. simvastatin dihydroxy acid form diffusion extracellular to periplasm, no gene assigned.
- SN38 glucuronide [extracellular space] <-> SN38 glucuronide [periplasm]. SN38 glucuronide diffusion extracellular to periplasm, no gene assigned.
- proton [periplasm] + SN38 glucuronide [periplasm] -> proton [cytosol] + SN38 glucuronide [cytosol]. Glucuronate transport in via proton symport SN38 glucuronide, periplasmatic, no gene assigned.
- SN-38 [cytosol] -> SN-38 [periplasm]. beta-glucuronidase reaction product export SN-38 (active metabolite of irinotecan), periplasmatic, no gene assigned.
- SN-38 [extracellular space] <-> SN-38 [periplasm]. SN-38 diffusion extracellular to periplasm, no gene assigned.
- sulfate [extracellular space] <-> sulfate [periplasm]. sulfate diffusion extracellular to periplasm, no gene assigned.
- proton [periplasm] + sulfate [periplasm] <-> proton [cytosol] + sulfate [cytosol]. sulfate transport in via proton symport, periplasmatic, no gene assigned.
- ATP [cytosol] + Water [cytosol] + sulfate [periplasm] -> ADP [cytosol] + proton [cytosol] + hydrogenphosphate [cytosol] + sulfate [cytosol]. sulfate transport via ABC system, periplasmatic (EC 3.6.3.25), no gene assigned.
- Spermidine [extracellular space] <-> Spermidine [periplasm]. Spermidine diffusion extracellular to periplasm, no gene assigned.
- ATP [cytosol] + Water [cytosol] + Spermidine [periplasm] -> ADP [cytosol] + proton [cytosol] + hydrogenphosphate [cytosol] + Spermidine [cytosol]. spermidine transport via ABC system, periplasmatic (EC 3.6.3.31), no gene assigned.
- Sulfinpyrazone Glucuronide [extracellular space] <-> Sulfinpyrazone Glucuronide [periplasm]. Sulfinpyrazone Glucuronide diffusion extracellular to periplasm, no gene assigned.
- proton [periplasm] + Sulfinpyrazone Glucuronide [periplasm] -> proton [cytosol] + Sulfinpyrazone Glucuronide [cytosol]. Glucuronate transport in via proton symport Sulfinpyrazone Glucuronide, periplasmatic, no gene assigned.
- Sulfinpyrazone Sulfone Glucuronide [extracellular space] <-> Sulfinpyrazone Sulfone Glucuronide [periplasm]. Sulfinpyrazone Sulfone Glucuronide diffusion extracellular to periplasm, no gene assigned.
- proton [periplasm] + Sulfinpyrazone Sulfone Glucuronide [periplasm] -> proton [cytosol] + Sulfinpyrazone Sulfone Glucuronide [cytosol]. Glucuronate transport in via proton symport Sulfinpyrazone Sulfone Glucuronide, periplasmatic, no gene assigned.
- Sulfinpyrazone Sulfone [cytosol] -> Sulfinpyrazone Sulfone [periplasm]. beta-glucuronidase reaction product export Sulfinpyrazone Sulfone, periplasmatic, no gene assigned.
- Sulfinpyrazone Sulfone [extracellular space] <-> Sulfinpyrazone Sulfone [periplasm]. Sulfinpyrazone Sulfone diffusion extracellular to periplasm, no gene assigned.
- Sulfinpyrazone [cytosol] -> Sulfinpyrazone [periplasm]. beta-glucuronidase reaction product export Sulfinpyrazone, periplasmatic, no gene assigned.
- Sulfinpyrazone [extracellular space] <-> Sulfinpyrazone [periplasm]. Sulfinpyrazone diffusion extracellular to periplasm, no gene assigned.
- Sitagliptin M3 (Ether Glucuronide Conjugate Of A Hydroxylated Derivative) [extracellular space] <-> Sitagliptin M3 (Ether Glucuronide Conjugate Of A Hydroxylated Derivative) [periplasm]. Sitagliptin M3 (Ether Glucuronide Conjugate Of A Hydroxylated Derivative) diffusion extracellular to periplasm, no gene assigned.
- proton [periplasm] + Sitagliptin M3 (Ether Glucuronide Conjugate Of A Hydroxylated Derivative) [periplasm] -> proton [cytosol] + Sitagliptin M3 (Ether Glucuronide Conjugate Of A Hydroxylated Derivative) [cytosol]. Glucuronate transport in via proton symport Sitagliptin M3 (Ether Glucuronide Conjugate Of A Hydroxylated Derivative), periplasm... <Preview truncated at 128 characters>, no gene assigned.
- Sitagliptin M4 (N-Carbomyl Glucuronide Conjugate) [extracellular space] <-> Sitagliptin M4 (N-Carbomyl Glucuronide Conjugate) [periplasm]. Sitagliptin M4 (N-Carbomyl Glucuronide Conjugate) diffusion extracellular to periplasm, no gene assigned.
- proton [periplasm] + Sitagliptin M4 (N-Carbomyl Glucuronide Conjugate) [periplasm] -> proton [cytosol] + Sitagliptin M4 (N-Carbomyl Glucuronide Conjugate) [cytosol]. Glucuronate transport in via proton symport Sitagliptin M4 (N-Carbomyl Glucuronide Conjugate), periplasmatic, no gene assigned.
- Sitagliptin [cytosol] -> Sitagliptin [periplasm]. beta-glucuronidase reaction product export Sitagliptin, periplasmatic, no gene assigned.
- Sitagliptin [extracellular space] <-> Sitagliptin [periplasm]. Sitagliptin diffusion extracellular to periplasm, no gene assigned.
- Stachyose [extracellular space] <-> Stachyose [periplasm]. Stachyose diffusion extracellular to periplasm, no gene assigned.
- ATP [cytosol] + Water [cytosol] + Stachyose [periplasm] -> ADP [cytosol] + proton [cytosol] + hydrogenphosphate [cytosol] + Stachyose [cytosol]. stachyose transport via ABC system (import), periplasmatic, no gene assigned.
- Sucrose [extracellular space] <-> Sucrose [periplasm]. Sucrose diffusion extracellular to periplasm, no gene assigned.
- Phosphoenolpyruvate [cytosol] + Sucrose [periplasm] -> Pyruvate [cytosol] + Sucrose 6-phosphate [cytosol]. sucrose transport via PEP:Pyr PTS, periplasmatic, no gene assigned.
- sulfoacetate [extracellular space] <-> sulfoacetate [periplasm]. sulfoacetate diffusion extracellular to periplasm, no gene assigned.
- ATP [cytosol] + Water [cytosol] + sulfoacetate [periplasm] -> ADP [cytosol] + proton [cytosol] + hydrogenphosphate [cytosol] + sulfoacetate [cytosol]. sulfoacetate transport via ABC system, periplasmatic, no gene assigned.
- S-4-Hydroxywarfarin Glucuronate [extracellular space] <-> S-4-Hydroxywarfarin Glucuronate [periplasm]. S-4-Hydroxywarfarin Glucuronate diffusion extracellular to periplasm, no gene assigned.
- S-4-Hydroxywarfarin Glucuronate [periplasm] + proton [periplasm] -> S-4-Hydroxywarfarin Glucuronate [cytosol] + proton [cytosol]. Glucuronate transport in via proton symport S-4-Hydroxywarfarin Glucuronate, periplasmatic, no gene assigned.
- S-4-Hydroxywarfarin [cytosol] -> S-4-Hydroxywarfarin [periplasm]. beta-glucuronidase reaction product export S-4-Hydroxywarfarin, periplasmatic, no gene assigned.
- S-4-Hydroxywarfarin [extracellular space] <-> S-4-Hydroxywarfarin [periplasm]. S-4-Hydroxywarfarin diffusion extracellular to periplasm, no gene assigned.
- S-6-Hydroxywarfarin Glucuronate [extracellular space] <-> S-6-Hydroxywarfarin Glucuronate [periplasm]. S-6-Hydroxywarfarin Glucuronate diffusion extracellular to periplasm, no gene assigned.
- S-6-Hydroxywarfarin Glucuronate [periplasm] + proton [periplasm] -> S-6-Hydroxywarfarin Glucuronate [cytosol] + proton [cytosol]. Glucuronate transport in via proton symport S-6-Hydroxywarfarin Glucuronate, periplasmatic, no gene assigned.
- S-6-Hydroxywarfarin [cytosol] -> S-6-Hydroxywarfarin [periplasm]. beta-glucuronidase reaction product export S-6-Hydroxywarfarin, periplasmatic, no gene assigned.
- S-6-Hydroxywarfarin [extracellular space] <-> S-6-Hydroxywarfarin [periplasm]. S-6-Hydroxywarfarin diffusion extracellular to periplasm, no gene assigned.
- D-Tagaturonate [extracellular space] <-> D-Tagaturonate [periplasm]. D-Tagaturonate diffusion extracellular to periplasm, no gene assigned.
- ATP [cytosol] + Water [cytosol] + D-Tagaturonate [periplasm] -> ADP [cytosol] + proton [cytosol] + hydrogenphosphate [cytosol] + D-Tagaturonate [cytosol]. D-Tagaturonate transport via ABC system, periplasmatic, no gene assigned.
- N-(2-Methyl-3-Chlorophenyl)-Anthranilic Acid [extracellular space] <-> N-(2-Methyl-3-Chlorophenyl)-Anthranilic Acid [periplasm]. N-(2-Methyl-3-Chlorophenyl)-Anthranilic Acid diffusion extracellular to periplasm, no gene assigned.
- proton [periplasm] + N-(2-Methyl-3-Chlorophenyl)-Anthranilic Acid [periplasm] -> proton [cytosol] + N-(2-Methyl-3-Chlorophenyl)-Anthranilic Acid [cytosol]. Glucuronate transport in via proton symport N-(2-Methyl-3-Chlorophenyl)-Anthranilic Acid, periplasmatic, no gene assigned.
- Taurine [extracellular space] <-> Taurine [periplasm]. Taurine diffusion extracellular to periplasm, no gene assigned.
- ATP [cytosol] + Water [cytosol] + Taurine [periplasm] -> ADP [cytosol] + proton [cytosol] + hydrogenphosphate [cytosol] + Taurine [cytosol]. taurine transport via ABC system, periplasmatic (EC 3.6.3.36), no gene assigned.
- Troglitazone Glucuronide [extracellular space] <-> Troglitazone Glucuronide [periplasm]. Troglitazone Glucuronide diffusion extracellular to periplasm, no gene assigned.
- proton [periplasm] + Troglitazone Glucuronide [periplasm] -> proton [cytosol] + Troglitazone Glucuronide [cytosol]. Glucuronate transport in via proton symport Troglitazone Glucuronide, periplasmatic, no gene assigned.
- Troglitazone [cytosol] -> Troglitazone [periplasm]. beta-glucuronidase reaction product export Troglitazone, periplasmatic, no gene assigned.
- Troglitazone [extracellular space] <-> Troglitazone [periplasm]. Troglitazone diffusion extracellular to periplasm, no gene assigned.
- 5,6,7,8-Tetrahydrofolate [cytosol] -> 5,6,7,8-Tetrahydrofolate [periplasm]. Tetrahydrofolate secretion, periplasmatic, no gene assigned.
- 5,6,7,8-Tetrahydrofolate [extracellular space] <-> 5,6,7,8-Tetrahydrofolate [periplasm]. 5,6,7,8-Tetrahydrofolate diffusion extracellular to periplasm, no gene assigned.
- Thiamin [extracellular space] <-> Thiamin [periplasm]. Thiamin diffusion extracellular to periplasm, no gene assigned.
- ATP [cytosol] + Water [cytosol] + Thiamin [periplasm] -> ADP [cytosol] + proton [cytosol] + hydrogenphosphate [cytosol] + Thiamin [cytosol]. thiamine transport via ABC system, periplasmatic, no gene assigned.
- Thiamin [cytosol] -> Thiamin [periplasm]. Thiamine export via diffusion, periplasmatic, no gene assigned.
- L-threonine [extracellular space] <-> L-threonine [periplasm]. L-threonine diffusion extracellular to periplasm, no gene assigned.
- proton [periplasm] + L-threonine [periplasm] <-> proton [cytosol] + L-threonine [cytosol]. L-threonine reversible transport via proton symport, periplasmatic, no gene assigned.
- thiomethyl-sulphoxide-conjugate-acetaminophen [cytosol] -> thiomethyl-sulphoxide-conjugate-acetaminophen [periplasm]. beta-glucuronidase reaction product export thiomethyl-sulphoxide-conjugate-acetaminophen, periplasmatic, no gene assigned.
- thiomethyl-sulphoxide-conjugate-acetaminophen [extracellular space] <-> thiomethyl-sulphoxide-conjugate-acetaminophen [periplasm]. thiomethyl-sulphoxide-conjugate-acetaminophen diffusion extracellular to periplasm, no gene assigned.
- Thymidine [extracellular space] <-> Thymidine [periplasm]. Thymidine diffusion extracellular to periplasm, no gene assigned.
- proton [periplasm] + Thymidine [periplasm] <-> proton [cytosol] + Thymidine [cytosol]. Thymidine Transport in via Proton Symport Reversible, periplasmatic, no gene assigned.
- Sodium [periplasm] + Thymidine [periplasm] -> Sodium [cytosol] + Thymidine [cytosol]. Thymidine Transport in via Sodium Symport, periplasmatic, no gene assigned.
- Tolfenamic Acid 1A [cytosol] -> Tolfenamic Acid 1A [periplasm]. beta-glucuronidase reaction product export Tolfenamic Acid 1A, periplasmatic, no gene assigned.
- Tolfenamic Acid 1A [extracellular space] <-> Tolfenamic Acid 1A [periplasm]. Tolfenamic Acid 1A diffusion extracellular to periplasm, no gene assigned.
- Tolfenamic Acid 1B [cytosol] -> Tolfenamic Acid 1B [periplasm]. beta-glucuronidase reaction product export Tolfenamic Acid 1B, periplasmatic, no gene assigned.
- Tolfenamic Acid 1B [extracellular space] <-> Tolfenamic Acid 1B [periplasm]. Tolfenamic Acid 1B diffusion extracellular to periplasm, no gene assigned.
- Tolfenamic Acid 1X [cytosol] -> Tolfenamic Acid 1X [periplasm]. beta-glucuronidase reaction product export Tolfenamic Acid 1X, periplasmatic, no gene assigned.
- Tolfenamic Acid 1X [extracellular space] <-> Tolfenamic Acid 1X [periplasm]. Tolfenamic Acid 1X diffusion extracellular to periplasm, no gene assigned.
- Tolfenamic Acid 2A [cytosol] -> Tolfenamic Acid 2A [periplasm]. beta-glucuronidase reaction product export Tolfenamic Acid 2A, periplasmatic, no gene assigned.
- Tolfenamic Acid 2A [extracellular space] <-> Tolfenamic Acid 2A [periplasm]. Tolfenamic Acid 2A diffusion extracellular to periplasm, no gene assigned.
- Tolfenamic Acid 2 [cytosol] -> Tolfenamic Acid 2 [periplasm]. beta-glucuronidase reaction product export Tolfenamic Acid 2, periplasmatic, no gene assigned.
- Tolfenamic Acid 2 [extracellular space] <-> Tolfenamic Acid 2 [periplasm]. Tolfenamic Acid 2 diffusion extracellular to periplasm, no gene assigned.
- Tolfenamic Acid 3 [cytosol] -> Tolfenamic Acid 3 [periplasm]. beta-glucuronidase reaction product export Tolfenamic Acid 3, periplasmatic, no gene assigned.
- Tolfenamic Acid 3 [extracellular space] <-> Tolfenamic Acid 3 [periplasm]. Tolfenamic Acid 3 diffusion extracellular to periplasm, no gene assigned.
- Tolfenamic Acid 4 [cytosol] -> Tolfenamic Acid 4 [periplasm]. beta-glucuronidase reaction product export Tolfenamic Acid 4, periplasmatic, no gene assigned.
- Tolfenamic Acid 4 [extracellular space] <-> Tolfenamic Acid 4 [periplasm]. Tolfenamic Acid 4 diffusion extracellular to periplasm, no gene assigned.
- N-(2-Hydroxymethyl-3-Chlorophenyl)-Anthranilic Acid [extracellular space] <-> N-(2-Hydroxymethyl-3-Chlorophenyl)-Anthranilic Acid [periplasm]. N-(2-Hydroxymethyl-3-Chlorophenyl)-Anthranilic Acid  diffusion extracellular to periplasm, no gene assigned.
- proton [periplasm] + N-(2-Hydroxymethyl-3-Chlorophenyl)-Anthranilic Acid [periplasm] -> proton [cytosol] + N-(2-Hydroxymethyl-3-Chlorophenyl)-Anthranilic Acid [cytosol]. Glucuronate transport in via proton symport N-(2-Hydroxymethyl-3-Chlorophenyl)-Anthranilic Acid, periplasmatic, no gene assigned.
- N-(2-Hydroxymethyl-3-Chloro-4-Hydroxyphenyl)-Anthranilic Acid [extracellular space] <-> N-(2-Hydroxymethyl-3-Chloro-4-Hydroxyphenyl)-Anthranilic Acid [periplasm]. N-(2-Hydroxymethyl-3-Chloro-4-Hydroxyphenyl)-Anthranilic Acid  diffusion extracellular to periplasm, no gene assigned.
- proton [periplasm] + N-(2-Hydroxymethyl-3-Chloro-4-Hydroxyphenyl)-Anthranilic Acid [periplasm] -> proton [cytosol] + N-(2-Hydroxymethyl-3-Chloro-4-Hydroxyphenyl)-Anthranilic Acid [cytosol]. Glucuronate transport in via proton symport N-(2-Hydroxymethyl-3-Chloro-4-Hydroxyphenyl)-Anthranilic Acid, periplasmatic, no gene assigned.
- N-(2-Formyl-3-Chlorophenyl) Anthranilic Acid [extracellular space] <-> N-(2-Formyl-3-Chlorophenyl) Anthranilic Acid [periplasm]. N-(2-Formyl-3-Chlorophenyl) Anthranilic Acid  diffusion extracellular to periplasm, no gene assigned.
- proton [periplasm] + N-(2-Formyl-3-Chlorophenyl) Anthranilic Acid [periplasm] -> proton [cytosol] + N-(2-Formyl-3-Chlorophenyl) Anthranilic Acid [cytosol]. Glucuronate transport in via proton symport N-(2-Formyl-3-Chlorophenyl) Anthranilic Acid, periplasmatic, no gene assigned.
- Tolfenamic Acid M4A [extracellular space] <-> Tolfenamic Acid M4A [periplasm]. Tolfenamic Acid M4A diffusion extracellular to periplasm, no gene assigned.
- proton [periplasm] + Tolfenamic Acid M4A [periplasm] -> proton [cytosol] + Tolfenamic Acid M4A [cytosol]. Glucuronate transport in via proton symport Tolfenamic Acid M4A, periplasmatic, no gene assigned.
- N-(2-Methyl-3- Chloro-4-Hydroxyphenyl)-Anthranilic Acid [extracellular space] <-> N-(2-Methyl-3- Chloro-4-Hydroxyphenyl)-Anthranilic Acid [periplasm]. N-(2-Methyl-3- Chloro-4-Hydroxyphenyl)-Anthranilic Acid  diffusion extracellular to periplasm, no gene assigned.
- proton [periplasm] + N-(2-Methyl-3- Chloro-4-Hydroxyphenyl)-Anthranilic Acid [periplasm] -> proton [cytosol] + N-(2-Methyl-3- Chloro-4-Hydroxyphenyl)-Anthranilic Acid [cytosol]. Glucuronate transport in via proton symport N-(2-Methyl-3- Chloro-4-Hydroxyphenyl)-Anthranilic Acid, periplasmatic, no gene assigned.
- Tolfenamic Acid M5A [extracellular space] <-> Tolfenamic Acid M5A [periplasm]. Tolfenamic Acid M5A diffusion extracellular to periplasm, no gene assigned.
- proton [periplasm] + Tolfenamic Acid M5A [periplasm] -> proton [cytosol] + Tolfenamic Acid M5A [cytosol]. Glucuronate transport in via proton symport Tolfenamic Acid M5A, periplasmatic, no gene assigned.
- Tolfenamic Acid M5B [extracellular space] <-> Tolfenamic Acid M5B [periplasm]. Tolfenamic Acid M5B diffusion extracellular to periplasm, no gene assigned.
- proton [periplasm] + Tolfenamic Acid M5B [periplasm] -> proton [cytosol] + Tolfenamic Acid M5B [cytosol]. Glucuronate transport in via proton symport Tolfenamic Acid M5B, periplasmatic, no gene assigned.
- N-(2-Methyl-3-Chloro-5-Hydroxyphenyl)-Anthranilic Acid [extracellular space] <-> N-(2-Methyl-3-Chloro-5-Hydroxyphenyl)-Anthranilic Acid [periplasm]. N-(2-Methyl-3-Chloro-5-Hydroxyphenyl)-Anthranilic Acid  diffusion extracellular to periplasm, no gene assigned.
- proton [periplasm] + N-(2-Methyl-3-Chloro-5-Hydroxyphenyl)-Anthranilic Acid [periplasm] -> proton [cytosol] + N-(2-Methyl-3-Chloro-5-Hydroxyphenyl)-Anthranilic Acid [cytosol]. Glucuronate transport in via proton symport N-(2-Methyl-3-Chloro-5-Hydroxyphenyl)-Anthranilic Acid, periplasmatic, no gene assigned.
- N-(2-Methyl-3-Chloro-5-Hydroxyphenyl)-Anthranilic Acid [cytosol] -> N-(2-Methyl-3-Chloro-5-Hydroxyphenyl)-Anthranilic Acid [periplasm]. beta-glucuronidase reaction product export N-(2-Methyl-3-Chloro-5-Hydroxyphenyl)-Anthranilic Acid, periplasmatic, no gene assigned.
- N-(2-Carboxy-3-Chlorophenyl)-Anthranilic Acid [extracellular space] <-> N-(2-Carboxy-3-Chlorophenyl)-Anthranilic Acid [periplasm]. N-(2-Carboxy-3-Chlorophenyl)-Anthranilic Acid  diffusion extracellular to periplasm, no gene assigned.
- proton [periplasm] + N-(2-Carboxy-3-Chlorophenyl)-Anthranilic Acid [periplasm] -> proton [cytosol] + N-(2-Carboxy-3-Chlorophenyl)-Anthranilic Acid [cytosol]. Glucuronate transport in via proton symport N-(2-Carboxy-3-Chlorophenyl)-Anthranilic Acid, periplasmatic, no gene assigned.
- N-(2-Methyl-3-Chloro-4-Metoxyphenyl)-Anthranilic Acid [extracellular space] <-> N-(2-Methyl-3-Chloro-4-Metoxyphenyl)-Anthranilic Acid [periplasm]. N-(2-Methyl-3-Chloro-4-Metoxyphenyl)-Anthranilic Acid  diffusion extracellular to periplasm, no gene assigned.
- proton [periplasm] + N-(2-Methyl-3-Chloro-4-Metoxyphenyl)-Anthranilic Acid [periplasm] -> proton [cytosol] + N-(2-Methyl-3-Chloro-4-Metoxyphenyl)-Anthranilic Acid [cytosol]. Glucuronate transport in via proton symport N-(2-Methyl-3-Chloro-4-Metoxyphenyl)-Anthranilic Acid, periplasmatic, no gene assigned.
- Tolfenamic Acid [cytosol] -> Tolfenamic Acid [periplasm]. beta-glucuronidase reaction product export Tolfenamic Acid, periplasmatic, no gene assigned.
- Tolfenamic Acid [extracellular space] <-> Tolfenamic Acid [periplasm]. Tolfenamic Acid diffusion extracellular to periplasm, no gene assigned.
- Telmisartan Glucuronide [extracellular space] <-> Telmisartan Glucuronide [periplasm]. Telmisartan Glucuronide diffusion extracellular to periplasm, no gene assigned.
- proton [periplasm] + Telmisartan Glucuronide [periplasm] -> proton [cytosol] + Telmisartan Glucuronide [cytosol]. Glucuronate transport in via proton symport Telmisartan Glucuronide, periplasmatic, no gene assigned.
- Telmisartan [cytosol] -> Telmisartan [periplasm]. beta-glucuronidase reaction product export Telmisartan, periplasmatic, no gene assigned.
- Telmisartan [extracellular space] <-> Telmisartan [periplasm]. Telmisartan diffusion extracellular to periplasm, no gene assigned.
- thiomethyl-conjugate-acetaminophen [cytosol] -> thiomethyl-conjugate-acetaminophen [periplasm]. beta-glucuronidase reaction product export thiomethyl-conjugate-acetaminophen, periplasmatic, no gene assigned.
- thiomethyl-conjugate-acetaminophen [extracellular space] <-> thiomethyl-conjugate-acetaminophen [periplasm]. thiomethyl-conjugate-acetaminophen diffusion extracellular to periplasm, no gene assigned.
- Trimethylamine N-oxide [extracellular space] <-> Trimethylamine N-oxide [periplasm]. Trimethylamine N-oxide diffusion extracellular to periplasm, no gene assigned.
- trimethylamine [extracellular space] <-> trimethylamine [periplasm]. trimethylamine diffusion extracellular to periplasm, no gene assigned.
- Tolcapone N-Acetyl Amino Glucuronide [extracellular space] <-> Tolcapone N-Acetyl Amino Glucuronide [periplasm]. Tolcapone N-Acetyl Amino Glucuronide diffusion extracellular to periplasm, no gene assigned.
- proton [periplasm] + Tolcapone N-Acetyl Amino Glucuronide [periplasm] -> proton [cytosol] + Tolcapone N-Acetyl Amino Glucuronide [cytosol]. Glucuronate transport in via proton symport Tolcapone N-Acetyl Amino Glucuronide, periplasmatic, no gene assigned.
- Tolcapone N-Acetyl Amino Metabolite [cytosol] -> Tolcapone N-Acetyl Amino Metabolite [periplasm]. beta-glucuronidase reaction product export Tolcapone N-Acetyl Amino Metabolite, periplasmatic, no gene assigned.
- Tolcapone N-Acetyl Amino Metabolite [extracellular space] <-> Tolcapone N-Acetyl Amino Metabolite [periplasm]. Tolcapone N-Acetyl Amino Metabolite diffusion extracellular to periplasm, no gene assigned.
- Tolcapone Amine Glucuronide [extracellular space] <-> Tolcapone Amine Glucuronide [periplasm]. Tolcapone Amine Glucuronide diffusion extracellular to periplasm, no gene assigned.
- proton [periplasm] + Tolcapone Amine Glucuronide [periplasm] -> proton [cytosol] + Tolcapone Amine Glucuronide [cytosol]. Glucuronate transport in via proton symport Tolcapone Amine Glucuronide, periplasmatic, no gene assigned.
- Tolcapone Amine Derivative [cytosol] -> Tolcapone Amine Derivative [periplasm]. beta-glucuronidase reaction product export Tolcapone Amine Derivative, periplasmatic, no gene assigned.
- Tolcapone Amine Derivative [extracellular space] <-> Tolcapone Amine Derivative [periplasm]. Tolcapone Amine Derivative diffusion extracellular to periplasm, no gene assigned.
- Tolcapone 3-Beta-D-Glucuronide [extracellular space] <-> Tolcapone 3-Beta-D-Glucuronide [periplasm]. Tolcapone 3-Beta-D-Glucuronide diffusion extracellular to periplasm, no gene assigned.
- proton [periplasm] + Tolcapone 3-Beta-D-Glucuronide [periplasm] -> proton [cytosol] + Tolcapone 3-Beta-D-Glucuronide [cytosol]. Glucuronate transport in via proton symport Tolcapone 3-Beta-D-Glucuronide, periplasmatic, no gene assigned.
- Tolcapone [cytosol] -> Tolcapone [periplasm]. beta-glucuronidase reaction product export Tolcapone?Ñ?è, periplasmatic, no gene assigned.
- Tolcapone [extracellular space] <-> Tolcapone [periplasm]. Tolcapone?Ñ?è diffusion extracellular to periplasm, no gene assigned.
- Tempol Hydroxylamine [cytosol] -> Tempol Hydroxylamine [periplasm]. beta-glucuronidase reaction product export Tempol Hydroxylamine, periplasmatic, no gene assigned.
- Tempol Hydroxylamine [extracellular space] <-> Tempol Hydroxylamine [periplasm]. Tempol Hydroxylamine diffusion extracellular to periplasm, no gene assigned.
- Tempol 1-O-Glucuronide And 4-O-Glucoside [extracellular space] <-> Tempol 1-O-Glucuronide And 4-O-Glucoside [periplasm]. Tempol 1-O-Glucuronide And 4-O-Glucoside diffusion extracellular to periplasm, no gene assigned.
- proton [periplasm] + Tempol 1-O-Glucuronide And 4-O-Glucoside [periplasm] -> proton [cytosol] + Tempol 1-O-Glucuronide And 4-O-Glucoside [cytosol]. Glucuronate transport in via proton symport Tempol 1-O-Glucuronide And 4-O-Glucoside, periplasmatic, no gene assigned.
- Tempol 4-O-Glucuronide [extracellular space] <-> Tempol 4-O-Glucuronide [periplasm]. Tempol 4-O-Glucuronide diffusion extracellular to periplasm, no gene assigned.
- proton [periplasm] + Tempol 4-O-Glucuronide [periplasm] -> proton [cytosol] + Tempol 4-O-Glucuronide [cytosol]. Glucuronate transport in via proton symport Tempol 4-O-Glucuronide, periplasmatic, no gene assigned.
- Tempol 4-O-Glucoside [cytosol] -> Tempol 4-O-Glucoside [periplasm]. beta-glucuronidase reaction product export Tempol 4-O-Glucoside, periplasmatic, no gene assigned.
- Tempol 4-O-Glucoside [extracellular space] <-> Tempol 4-O-Glucoside [periplasm]. Tempol 4-O-Glucoside diffusion extracellular to periplasm, no gene assigned.
- Trehalose [extracellular space] <-> Trehalose [periplasm]. Trehalose diffusion extracellular to periplasm, no gene assigned.
- Phosphoenolpyruvate [cytosol] + Trehalose [periplasm] -> Pyruvate [cytosol] + alpha,alpha-Trehalose 6-phosphate [cytosol]. trehalose transport via PEP:Pyr PTS, periplasmatic (EC 2.7.1.69), no gene assigned.
- L-tryptophan [extracellular space] <-> L-tryptophan [periplasm]. L-tryptophan diffusion extracellular to periplasm, no gene assigned.
- proton [periplasm] + L-tryptophan [periplasm] <-> proton [cytosol] + L-tryptophan [cytosol]. L-tryptophan reversible transport via proton symport, periplasmatic, no gene assigned.
- thiomethyl-sulphoxide-acetaminophen-glucuronide [extracellular space] <-> thiomethyl-sulphoxide-acetaminophen-glucuronide [periplasm]. thiomethyl-sulphoxide-acetaminophen-glucuronide diffusion extracellular to periplasm, no gene assigned.
- proton [periplasm] + thiomethyl-sulphoxide-acetaminophen-glucuronide [periplasm] -> proton [cytosol] + thiomethyl-sulphoxide-acetaminophen-glucuronide [cytosol]. Glucuronate transport in via proton symport thiomethyl-sulphoxide-acetaminophen-glucuronide, periplasmatic, no gene assigned.
- thiosulfate(2-) [extracellular space] <-> thiosulfate(2-) [periplasm]. thiosulfate(2-) diffusion extracellular to periplasm, no gene assigned.
- ATP [cytosol] + Water [cytosol] + thiosulfate(2-) [periplasm] -> ADP [cytosol] + proton [cytosol] + hydrogenphosphate [cytosol] + thiosulfate(2-) [cytosol]. thiosulfate transport via ABC system, periplasmatic (EC 3.6.3.25), no gene assigned.
- tetradecanoate (n-C14:0) [extracellular space] <-> tetradecanoate (n-C14:0) [periplasm]. tetradecanoate (n-C14:0) diffusion extracellular to periplasm, no gene assigned.
- proton [periplasm] + tetradecanoate (n-C14:0) [periplasm] -> proton [cytosol] + tetradecanoate (n-C14:0) [cytosol]. Tetradecanoate transport via proton symport, periplasmatic, no gene assigned.
- L-tyrosine [extracellular space] <-> L-tyrosine [periplasm]. L-tyrosine diffusion extracellular to periplasm, no gene assigned.
- proton [periplasm] + L-tyrosine [periplasm] <-> proton [cytosol] + L-tyrosine [cytosol]. L-tyrosine reversible transport via proton symport, periplasmatic, no gene assigned.
- uracil [extracellular space] <-> uracil [periplasm]. uracil diffusion extracellular to periplasm, no gene assigned.
- proton [periplasm] + uracil [periplasm] -> proton [cytosol] + uracil [cytosol]. uracil transport in via proton symport, periplasmatic, no gene assigned.
- Uridine [extracellular space] <-> Uridine [periplasm]. Uridine diffusion extracellular to periplasm, no gene assigned.
- proton [periplasm] + Uridine [periplasm] <-> proton [cytosol] + Uridine [cytosol]. Uridine Transport in via Proton Symport Reversible, periplasmatic, no gene assigned.
- Sodium [periplasm] + Uridine [periplasm] -> Sodium [cytosol] + Uridine [cytosol]. Uridine Transport in via Sodium Symport, periplasmatic, no gene assigned.
- L-valine [extracellular space] <-> L-valine [periplasm]. L-valine diffusion extracellular to periplasm, no gene assigned.
- ATP [cytosol] + Water [cytosol] + L-valine [periplasm] -> ADP [cytosol] + proton [cytosol] + hydrogenphosphate [cytosol] + L-valine [cytosol]. L-valine transport via ABC system, periplasmatic, no gene assigned.
- proton [periplasm] + L-valine [periplasm] <-> proton [cytosol] + L-valine [cytosol]. L-valine reversible transport via proton symport, periplasmatic, no gene assigned.
- Xanthine [extracellular space] <-> Xanthine [periplasm]. Xanthine diffusion extracellular to periplasm, no gene assigned.
- proton [periplasm] + Xanthine [periplasm] -> proton [cytosol] + Xanthine [cytosol]. xanthine transport in via proton symport, periplasmatic, no gene assigned.
- aldehydo-D-xylose [extracellular space] <-> aldehydo-D-xylose [periplasm]. aldehydo-D-xylose diffusion extracellular to periplasm, no gene assigned.
- ATP [cytosol] + Water [cytosol] + aldehydo-D-xylose [periplasm] -> ADP [cytosol] + proton [cytosol] + hydrogenphosphate [cytosol] + aldehydo-D-xylose [cytosol]. D-xylose transport via ABC system, periplasmatic, no gene assigned.
- aldehydo-D-xylose [periplasm] <-> aldehydo-D-xylose [cytosol]. D-Xylose Reversible Transport, periplasmatic, no gene assigned.
- Zinc [extracellular space] <-> Zinc [periplasm]. Zinc diffusion extracellular to periplasm, no gene assigned.
- ATP [cytosol] + Water [cytosol] + Zinc [periplasm] -> ADP [cytosol] + proton [cytosol] + hydrogenphosphate [cytosol] + Zinc [cytosol]. zinc transport via ABC system, periplasmatic (EC 3.6.3.5), no gene assigned.